# Folate biosynthesis - Rickettsia amblyommatis GAT-30V
KEGG pathway ram00790
Organism: Rickettsia amblyommatis GAT-30V (Prokaryotes > Bacteria > Alphaproteobacteria > Rickettsia)
Derived from the reference map by orthology, which does not show that the pathway is active here.
Class: Metabolism > Metabolism of cofactors and vitamins

PreQ1 biosynthesis, GTP => 7-Aminomethyl-7-deazaguanine (module M00988, complete in this genome)
Step 1: GTP => Formamidopyrimidine nucleoside triphosphate. GTP + H2O <=> Formamidopyrimidine nucleoside triphosphate (R00428, EC 3.5.4.16). Catalysed by GTP cyclohydrolase IA: folE (MCE_03535).
Step 2: Formamidopyrimidine nucleoside triphosphate => 2,5-Diaminopyrimidine nucleoside triphosphate. Formamidopyrimidine nucleoside triphosphate + H2O <=> 2,5-Diaminopyrimidine nucleoside triphosphate + Formate (R05046, EC 3.5.4.16). Catalysed by GTP cyclohydrolase IA: folE.
Step 3: 2,5-Diaminopyrimidine nucleoside triphosphate <=> 2,5-Diamino-6-(5'-triphosphoryl-3',4'-trihydroxy-2'-oxopentyl)-amino-4-oxopyrimidine (R05048, EC 3.5.4.16). Catalysed by GTP cyclohydrolase IA: folE.
Step 4: 2,5-Diamino-6-(5'-triphosphoryl-3',4'-trihydroxy-2'-oxopentyl)-amino-4-oxopyrimidine => 7,8-Dihydroneopterin 3'-triphosphate. 7,8-Dihydroneopterin 3'-triphosphate + H2O <=> 2,5-Diamino-6-(5'-triphosphoryl-3',4'-trihydroxy-2'-oxopentyl)-amino-4-oxopyrimidine (R04639, EC 3.5.4.16). Catalysed by GTP cyclohydrolase IA: folE.
Step 5: 7,8-Dihydroneopterin 3'-triphosphate => 6-Carboxy-5,6,7,8-tetrahydropterin. 7,8-Dihydroneopterin 3'-triphosphate + H2O <=> 6-Carboxy-5,6,7,8-tetrahydropterin + Acetaldehyde + Triphosphate (R09959, EC 4.1.2.50). Catalysed by 6-pyruvoyltetrahydropterin/6-carboxytetrahydropterin synthase: MCE_01830.
Step 6: 6-Carboxy-5,6,7,8-tetrahydropterin => 7-Carboxy-7-carbaguanine. 6-Carboxy-5,6,7,8-tetrahydropterin <=> 7-Carboxy-7-carbaguanine + Ammonia (R10002, EC 4.3.99.3). Catalysed by 7-carboxy-7-deazaguanine synthase: MCE_06180.
Step 7: 7-Carboxy-7-carbaguanine => 7-Cyano-7-carbaguanine. 2 ATP + Ammonia + 7-Carboxy-7-carbaguanine <=> 2 AMP + 2 Diphosphate + 7-Cyano-7-carbaguanine (R09978, EC 6.3.4.20). Catalysed by 7-cyano-7-deazaguanine synthase: MCE_06940.
Step 8: 7-Cyano-7-carbaguanine => 7-Aminomethyl-7-carbaguanine. 7-Aminomethyl-7-carbaguanine + 2 NADP+ <=> 7-Cyano-7-carbaguanine + 2 NADPH + 2 H+ (R07605, EC 1.7.1.13). Catalysed by 7-cyano-7-deazaguanine reductase: queF (MCE_01360).

Tetrahydrofolate biosynthesis, GTP => THF (module M00126, partly present)
Step 1: GTP => Formamidopyrimidine nucleoside triphosphate. Reaction R00428 (folE), as in step 1 of module M00988.
Step 2: Formamidopyrimidine nucleoside triphosphate => 2,5-Diaminopyrimidine nucleoside triphosphate. Reaction R05046 (folE), as in step 2 of module M00988.
Step 3: 2,5-Diaminopyrimidine nucleoside triphosphate => 2,5-Diamino-6-(5'-triphosphoryl-3',4'-trihydroxy-2'-oxopentyl)-amino-4-oxopyrimidine. Reaction R05048 (folE), as in step 3 of module M00988.
Step 4: 2,5-Diamino-6-(5'-triphosphoryl-3',4'-trihydroxy-2'-oxopentyl)-amino-4-oxopyrimidine => 7,8-Dihydroneopterin 3'-triphosphate. Reaction R04639 (folE), as in step 4 of module M00988.
Step 5: 7,8-Dihydroneopterin 3'-triphosphate => Dihydroneopterin phosphate. Reaction R04638. No gene is listed for this step.
Step 6: Dihydroneopterin phosphate => 7,8-Dihydroneopterin. Reaction R04621. No gene is listed for this step.
Step 7: 7,8-Dihydroneopterin => 6-(Hydroxymethyl)-7,8-dihydropterin. Reaction R03504. No gene is listed for this step.
Step 8: 6-(Hydroxymethyl)-7,8-dihydropterin => 6-Hydroxymethyl-7,8-dihydropterin diphosphate. Reaction R03503. No gene is listed for this step.
Step 9: From the product of step 7: 6-(Hydroxymethyl)-7,8-dihydropterin => Dihydropteroate. Reaction R03066. No gene is listed for this step.
Step 10: From the product of step 8: 6-Hydroxymethyl-7,8-dihydropterin diphosphate => Dihydropteroate. Reaction R03067. No gene is listed for this step.
Step 11: Dihydropteroate => Dihydrofolate. ATP + Dihydropteroate + L-Glutamate <=> ADP + Orthophosphate + Dihydrofolate (R02237, EC 6.3.2.12, 6.3.2.17). Catalysed by dihydrofolate synthase / folylpolyglutamate synthase: MCE_04325.
Step 12: Dihydrofolate <=> Tetrahydrofolate. Tetrahydrofolate + NAD+ <=> Dihydrofolate + NADH + H+ (R00936, EC 1.5.1.3). Catalysed by dihydrofolate reductase: MCE_00745. Alternatively: Tetrahydrofolate + NADP+ <=> Dihydrofolate + NADPH + H+ (R00939, EC 1.5.1.3). Catalysed by dihydrofolate reductase: MCE_00745.

Further reactions
* 7,8-Dihydroneopterin 3'-triphosphate => 6-Pyruvoyltetrahydropterin. 7,8-Dihydroneopterin 3'-triphosphate <=> 6-Pyruvoyltetrahydropterin + Triphosphate (R04286, EC 4.2.3.12). Catalysed by 6-pyruvoyltetrahydropterin/6-carboxytetrahydropterin synthase: MCE_01830.
* Dihydrofolate <=> Folate. Dihydrofolate + NAD+ <=> Folate + NADH + H+ (R02235, EC 1.5.1.3). Catalysed by dihydrofolate reductase: MCE_00745.
* Folate => Tetrahydrofolate. Tetrahydrofolate + 2 NAD+ <=> Folate + 2 NADH + 2 H+ (R00937, EC 1.5.1.3). Catalysed by dihydrofolate reductase: MCE_00745.
* Tetrahydrofolate <=> THF-L-glutamate. ATP + Tetrahydrofolate + L-Glutamate <=> ADP + Orthophosphate + THF-L-glutamate (R00942, EC 6.3.2.17). Catalysed by dihydrofolate synthase / folylpolyglutamate synthase: MCE_04325.
* Folate => Tetrahydrofolate. Tetrahydrofolate + 2 NADP+ <=> Folate + 2 NADPH + 2 H+ (R00940, EC 1.5.1.3). Catalysed by dihydrofolate reductase: MCE_00745.
* Dihydrofolate <=> Folate. Dihydrofolate + NADP+ <=> Folate + NADPH + H+ (R02236, EC 1.5.1.3). Catalysed by dihydrofolate reductase: MCE_00745.
* 4a-Hydroxytetrahydrobiopterin => Dihydrobiopterin. 4a-Hydroxytetrahydrobiopterin <=> Dihydrobiopterin + H2O (R04734, EC 4.2.1.96). Catalysed by 4a-hydroxytetrahydrobiopterin dehydratase: MCE_02270.
* 7,8-Dihydrobiopterin => Tetrahydrobiopterin. Tetrahydrobiopterin + NADP+ <=> 7,8-Dihydrobiopterin + NADPH + H+ (R11765, EC 1.5.1.3). Catalysed by dihydrofolate reductase: MCE_00745.
* THF-polyglutamate <=> THF-polyglutamate. ATP + THF-polyglutamate(n) + L-Glutamate <=> ADP + Orthophosphate + THF-polyglutamate(n+1) (R04241, EC 6.3.2.17). Catalysed by dihydrofolate synthase / folylpolyglutamate synthase: MCE_04325.

Modules complete in this genome
* PreQ1 biosynthesis, GTP => 7-Aminomethyl-7-deazaguanine (M00988)
